One subsystem of 2702.96 (emmamglass/Gardnerella_Pangenome), a genome-scale metabolic model of Gardnerella vaginalis: 7 reactions and 16 genes.
The model file names no subsystems; reactions are grouped by the subsystem or pathway that their identifiers have in BiGG, VMH, KEGG or MetaCyc, so a group may be only a fragment of its pathway.
Gene identifiers with a prefix, such as rvi:RVIR1_05940, appear to be sequence matches in KEGG and can belong to other species.

1. CHLREDRAFT_179884 aminotransferase-like protein [SP:A8JGE3_CHLRE], EC 4.4.1.16
   Selenocysteine + AH2 ⇌ L-Alanine + Selenide + A  (cytosol)
   Genes: rvi:RVIR1_05940 or cuj:CUL131002_1183c or bbf:BBB_0819

2. Hydrogen selenide:NADP+ oxidoreductase, EC 1.8.1.-, 1.8.1.9
   Selenite + 3 NADPH + 4 H+ ⇌ 3 H2O + 3 NADP + Selenide  (cytosol)
   Genes: bsca:BBSC_2564 or tfa:BW733_11380

3. ATP:selenate adenylyltransferase, EC 2.7.7.4
   Selenate + ATP ⇌ PPi + Adenylylselenate  (cytosol)
   Genes: pmob:HG718_01310 or fer:FNB15_04195 or bra:BRADO1063 or cdq:BOQ54_18705 or aol:S58_11700

4. methaneselenol:NADP+ oxidoreductase, EC 1.8.1.9
   Methylselenic acid + 2 NADPH + 3 H+ ⇌ Methaneselenol + 2 H2O + 2 NADP  (cytosol)
   Genes: bsca:BBSC_2564 or tfa:BW733_11380

5. Selenocystathionine L-homocysteine-lyase (deaminating), EC 4.4.1.8
   Selenocystathionine + H2O ⇌ NH3 + Pyruvate + Selenohomocysteine  (cytosol)
   Genes: caer:CSV91_00195 or badl:BADO_0519

6. 5-methyltetrahydropteroyltri-L-glutamate:L-selenohomocysteine Se-methyltransferase, EC 2.1.1.13, 2.1.1.14
   Selenohomocysteine + 5-Methyltetrahydropteroyltri-L-glutamate ⇌ Tetrahydropteroyltri-L-glutamate + Selenomethionine  (cytosol)
   Genes: bang:BBAG_0712 or daa:AKL17_2636 or ard:AXF14_09265

7. Selenomethionine:tRNAMet ligase (AMP-forming), EC 6.1.1.10
   Selenomethionine + ATP + 2 H+ + tRNA(Met) ⇌ Selenomethionyl-tRNA(Met) + PPi + AMP  (cytosol)
   Genes: pdo:PSDT_1519

Genes: rvi:RVIR1_05940, cuj:CUL131002_1183c, bbf:BBB_0819, pmob:HG718_01310, fer:FNB15_04195, bra:BRADO1063, cdq:BOQ54_18705, aol:S58_11700, pdo:PSDT_1519, bsca:BBSC_2564, tfa:BW733_11380, bang:BBAG_0712, daa:AKL17_2636, ard:AXF14_09265, caer:CSV91_00195, badl:BADO_0519

Subsystem: Selenocompound metabolism